Enterobacter-Hormaechei (paromita98/RECONSTRUCTION-OF-GENOME-SCALE-METABOLIC-MODEL): acetaldehyde biosynthesis I
Organism: Enterobacter hormaechei
17 reactions and 4 genes.

1. Ethanol:NAD+ oxidoreductase, EC 1.1.1.1
   NAD + Ethanol ⇌ H+ + NADH + Acetaldehyde  (cytosol)
   Genes: NZ_CP035385_1_2650316_2652928 or NZ_CP035385_1_4024958_4026064
   KEGG R00754; MetaNetX MNXR95725

2. Glycerol:NAD+ oxidoreductase, EC 1.1.1.1
   NAD + Glycerol ⇌ H+ + NADH + D-Glyceraldehyde  (cytosol)
   Genes: NZ_CP035385_1_2650316_2652928 or NZ_CP035385_1_4016296_4017114 or NZ_CP035385_1_4024958_4026064
   KEGG R01036; MetaNetX MNXR95709

3. Retinol:NAD+ oxidoreductase, EC 1.1.1.1
   NAD + Retinol ⇌ H+ + NADH + Retinal  (cytosol)
   Genes: NZ_CP035385_1_2650316_2652928 or NZ_CP035385_1_4024958_4026064
   KEGG R02124; MetaNetX MNXR103439

4. Propane-1,3-diol:NAD+ 1-oxidoreductase, EC 1.1.1.1
   H+ + NADH + Propanal ⇌ NAD + Optal  (cytosol)
   Genes: NZ_CP035385_1_2650316_2652928 or NZ_CP035385_1_4024958_4026064 or NZ_CP035385_1_4749093_4750232
   KEGG R02377; MetaNetX MNXR95727

5. Phenylethylalcohol:NAD+ oxidoreductase, EC 1.1.1.1
   NAD + 2-phenylethanol ⇌ H+ + NADH + alpha-Tolualdehyde  (cytosol)
   Genes: NZ_CP035385_1_2650316_2652928 or NZ_CP035385_1_4024958_4026064
   KEGG R02611; MetaNetX MNXR95722

6. 4-Hydroxyphenylethanol:NAD+ oxidoreductase, EC 1.1.1.1
   NAD + Tyrosol ⇌ H+ + NADH + 4-Hydroxyphenylacetaldehyde  (cytosol)
   Genes: NZ_CP035385_1_2650316_2652928 or NZ_CP035385_1_4024958_4026064
   KEGG R04304; MetaNetX MNXR108795

7. rxn03282, EC 1.1.1.1
   NAD + 5beta-Cholestane-3alpha,7alpha,26-triol ⇌ H+ + NADH + 3alpha,7alpha-Dihydroxy-5beta-cholestan-26-al  (cytosol)
   Genes: NZ_CP035385_1_2650316_2652928 or NZ_CP035385_1_4024958_4026064
   KEGG R04805; MetaNetX MNXR109129

8. 3,4-Dihydroxyphenylethyleneglycol:NAD+ oxidoreductase, EC 1.1.1.1
   NAD + 3,4-Dihydroxyphenylethyleneglycol ⇌ H+ + NADH + 3,4-Dihydroxymandelaldehyde  (cytosol)
   Genes: NZ_CP035385_1_2650316_2652928 or NZ_CP035385_1_4024958_4026064
   KEGG R04880; MetaNetX MNXR94833

9. 3-Methylbutanol:NAD(P) oxidoreductase, EC 1.1.1.1
   NAD + Isoamyl alcohol ⇌ H+ + NADH + 3-Methylbutanal  (cytosol)
   Genes: NZ_CP035385_1_2650316_2652928 or NZ_CP035385_1_4024958_4026064
   MetaNetX MNXR95720

10. 1-hydroxymethylnaphthalene:NAD+ oxidoreductase, EC 1.1.1.1
   NAD + 1-Naphthalenemethanol ⇌ H+ + NADH + 1-Naphthaldehyde  (cytosol)
   Genes: NZ_CP035385_1_2650316_2652928 or NZ_CP035385_1_4024958_4026064
   KEGG R06917; MetaNetX MNXR110642

11. (2-naphthyl)methanol:NAD+ oxidoreductase, EC 1.1.1.1
   NAD + (2-Naphthyl)methanol ⇌ H+ + NADH + 2-Naphthaldehyde  (cytosol)
   Genes: NZ_CP035385_1_2650316_2652928 or NZ_CP035385_1_4024958_4026064
   KEGG R06927; MetaNetX MNXR110652

12. Trichloroethanol:NAD+ oxidoreductase, EC 1.1.1.1
   H+ + NADH + Chloral hydrate → H2O + NAD + Trichloroethanol  (cytosol)
   Genes: NZ_CP035385_1_2650316_2652928 or NZ_CP035385_1_4024958_4026064
   KEGG R07105; MetaNetX MNXR110813

13. alcophosphamide:NAD+ oxidoreductase, EC 1.1.1.1
   H+ + NADH + Aldophosphamide ⇌ NAD + Alcophosphamide  (cytosol)
   Genes: NZ_CP035385_1_2650316_2652928 or NZ_CP035385_1_4024958_4026064
   KEGG R08281; MetaNetX MNXR111836

14. 2-phenyl-1,3-propanediol monocarbamate:NAD+ oxidoreductase, EC 1.1.1.1
   NAD + 2-Phenyl-1,3-propanediol monocarbamate ⇌ H+ + NADH + 3-Carbamoyl-2-phenylpropionaldehyde  (cytosol)
   Genes: NZ_CP035385_1_2650316_2652928 or NZ_CP035385_1_4024958_4026064
   KEGG R08306; MetaNetX MNXR111858

15. 4-hydroxy-5-phenyltetrahydro-1,3-oxazin-2-one:NAD+ oxidoreductase, EC 1.1.1.1
   NAD + 4-Hydroxy-5-phenyltetrahydro-1,3-oxazin-2-one ⇌ H+ + NADH + 5-Phenyl-1,3-oxazinane-2,4-dione  (cytosol)
   Genes: NZ_CP035385_1_2650316_2652928 or NZ_CP035385_1_4024958_4026064
   KEGG R08310; MetaNetX MNXR111862

16. trans-3-Chloro-2-propene-1-ol:NAD+ oxidoreductase, EC 1.1.1.1
   NAD + trans-3-Chloro-2-propene-1-ol ⇌ H+ + NADH + 3-Chloroallyl aldehyde  (cytosol)
   Genes: NZ_CP035385_1_2650316_2652928 or NZ_CP035385_1_4024958_4026064
   KEGG R05233; MetaNetX MNXR109409

17. cis-3-Chloro-2-propene-1-ol:NAD+ oxidoreductase, EC 1.1.1.1
   NAD + cis-3-Chloro-2-propene-1-ol ⇌ H+ + NADH + cis-3-Chloroallyl aldehyde  (cytosol)
   Genes: NZ_CP035385_1_2650316_2652928 or NZ_CP035385_1_4024958_4026064
   KEGG R05234; MetaNetX MNXR109410